One subsystem of HS_578T (SysBioChalmers/EnzymeConstrained_humanModels), a genome-scale metabolic model of Homo sapiens: 19 reactions and 15 genes.

reaction | equation | compartment | EC | gene rule | PMID
HMR_3275 | FAD + linoleoyl-CoA => FADH2 + trans,cis,cis-2,9,12-octadecatrienoyl-CoA | mitochondria | 1.3.8.7, 1.3.8.8, 1.3.8.9, 1.3.99.- | ACADVL or ACADM or ACAD9 | 8973539, 10407780, 11356167
HMR_3277 | H2O + trans,cis,cis-2,9,12-octadecatrienoyl-CoA => (3S)-3-hydroxylinoleoyl-CoA | mitochondria | 4.2.1.17 | HADHA and EHHADH and ECHS1 | 9920399, 10407780, 7923814, 9568246
HMR_3278 | (3S)-3-hydroxylinoleoyl-CoA + NAD+ => 3-oxolinoleoyl-CoA + H+ + NADH | mitochondria | 1.1.1.35, 1.1.1.211 | HSD17B10 and HADHA and HADH | 7846063
HMR_3279 | 3-oxolinoleoyl-CoA + CoA => acetyl-CoA + cis,cis-palmito-7,10-dienoyl-CoA | mitochondria | 2.3.1.16, 1.1.1.211 | HADHA and HADHB and ACAA2 | 10407780, 9920399, 7923814, 9568246
HMR_3280 | cis,cis-palmito-7,10-dienoyl-CoA + FAD => FADH2 + trans,cis,cis-2,7,10-hexadecatrienoyl-CoA | mitochondria | 1.3.8.7, 1.3.8.8, 1.3.8.9, 1.3.99.- | ACADVL or ACADM or ACAD9 | 8973539, 10407780, 11356167
HMR_3281 | H2O + trans,cis,cis-2,7,10-hexadecatrienoyl-CoA => (3S)-3-hydroxy-cis,cis-palmito-7,10-dienoyl-CoA | mitochondria | 4.2.1.17 | HADHA and EHHADH and ECHS1 | 9920399, 9568246, 7923814, 10407780, 7775433
HMR_3282 | (3S)-3-hydroxy-cis,cis-palmito-7,10-dienoyl-CoA + NAD+ => 3-oxo-cis,cis-7,10-hexadecadienoyl-CoA + H+ + NADH | mitochondria | 1.1.1.35, 1.1.1.211 | HSD17B10 and HADHA and HADH | 10407780, 7775433
HMR_3283 | 3-oxo-cis,cis-7,10-hexadecadienoyl-CoA + CoA => acetyl-CoA + cis,cis-myristo-5,8-dienoyl-CoA | mitochondria | 2.3.1.16, 1.1.1.211 | HADHA and HADHB and ACAA2 | 10407780, 9568246, 7923814, 9920399, 7775433
HMR_3284 | cis,cis-myristo-5,8-dienoyl-CoA + FAD => FADH2 + trans-2-cis,cis-5,8-tetradecatrienoyl-CoA | mitochondria | 1.3.8.7, 1.3.8.8, 1.3.8.9, 1.3.99.- | ACADVL or ACADM or ACAD9 | 8973539, 10407780, 11356167
HMR_3285 | H2O + trans-2-cis,cis-5,8-tetradecatrienoyl-CoA => 3(S)-hydroxy-(5Z,8Z)-tetradecadienoyl-CoA | mitochondria | 4.2.1.17 | HADHA and EHHADH and ECHS1 | -
HMR_3286 | 3(S)-hydroxy-(5Z,8Z)-tetradecadienoyl-CoA + NAD+ => 3-oxo-cis,cis-5,8-tetradecadienoyl-CoA + H+ + NADH | mitochondria | 1.1.1.35, 1.1.1.211 | HSD17B10 and HADHA and HADH | -
HMR_3287 | 3-oxo-cis,cis-5,8-tetradecadienoyl-CoA + CoA => acetyl-CoA + cis,cis-3,6-dodecadienoyl-CoA | mitochondria | 2.3.1.16, 1.1.1.211 | HADHA and HADHB and ACAA2 | -
HMR_3288 | cis,cis-3,6-dodecadienoyl-CoA => trans,cis-lauro-2,6-dienoyl-CoA | mitochondria | 5.3.3.8, 5.3.3.- | ECH1 or EHHADH or ECI1 or ECI2 | 10407780
HMR_3290 | H2O + trans,cis-lauro-2,6-dienoyl-CoA => (3S)-3-hydroxydodec-cis-6-enoyl-CoA | mitochondria | 4.2.1.17 | HADHA and EHHADH and ECHS1 | 9920399, 10407780, 7923814, 9568246
HMR_3292 | (3S)-3-hydroxydodec-cis-6-enoyl-CoA + NAD+ => 3-oxolaur-6-cis-enoyl-CoA + H+ + NADH | mitochondria | 1.1.1.35, 1.1.1.211 | HSD17B10 and HADHA and HADH | -
HMR_3293 | 3-oxolaur-6-cis-enoyl-CoA + CoA => 4-cis-decenoyl-CoA + acetyl-CoA | mitochondria | 2.3.1.16, 1.1.1.211 | HADHA and HADHB and ACAA2 | 7923814, 9920399, 10407780, 9568246
HMR_3294 | 4-cis-decenoyl-CoA + FAD => 2-trans-4-cis-decadienoyl-CoA + FADH2 | mitochondria | 1.3.8.7, 1.3.8.8, 1.3.8.9, 1.3.99.- | ACADVL or ACADM or ACAD9 | 8973539, 10407780, 11356167
2, 4-Dienoyl Coenzyme A Reductase (NADPH) | 2-trans-4-cis-decadienoyl-CoA + H+ + NADH => NAD+ + trans-3-decenoyl-CoA | mitochondria | 1.3.1.34 | DECR1 or DECR2 | 7775433, 11356164
HMR_3298 | (2E)-decenoyl-CoA <=> trans-3-decenoyl-CoA | mitochondria | 5.3.3.8 | ECI1 or ECI2 | 11356164, 7775433

Genes: ACADVL, ACADM, ACAD9, HADHA, EHHADH, ECHS1, HSD17B10, HADH, HADHB, ACAA2, ECH1, ECI1, ECI2, DECR1, DECR2

Subsystem: Beta oxidation of di-unsaturated fatty acids (n-6) (mitochondrial)